Metabolic pathways - Alcaligenes aquatilis (part 8 of 8)
KEGG pathway aaqu01100
Organism: Alcaligenes aquatilis (Prokaryotes > Bacteria > Betaproteobacteria > Alcaligenes)
The steps and any description are KEGG's general ones. This genome's genes are matched to them by orthology.
Only part of this genome's gene assignments is listed here.

Further reactions:
- Glutathione <=> Cys-Gly. Glutathione + H2O <=> Cys-Gly + L-Glutamate (R00494, EC 3.4.19.13). Catalysed by gamma-glutamyltranspeptidase / glutathione hydrolase: ggt (D3M96_04515), D3M96_06035, D3M96_19110.
- Cys-Gly <=> Glycine + L-Cysteine. Cys-Gly + H2O <=> L-Cysteine + Glycine (R00899, EC 3.4.11.1, 3.4.11.2). Catalysed by leucyl aminopeptidase: D3M96_13660; aminopeptidase N: D3M96_13300.
- Glutathione <=> (5-L-Glutamyl)-L-amino acid. Glutathione + L-Amino acid <=> Cys-Gly + (5-L-Glutamyl)-L-amino acid (R01262, EC 2.3.2.2). Catalysed by gamma-glutamyltranspeptidase / glutathione hydrolase: ggt, D3M96_06035, D3M96_19110.
- Glutathione <=> R-S-Glutathione. RX + Glutathione <=> Halide + R-S-Glutathione (R03522, EC 2.5.1.18). Catalysed by glutathione S-transferase: D3M96_00205, D3M96_09290, D3M96_09320, D3M96_10655, D3M96_12960, D3M96_16185, D3M96_18095.
- R-S-Glutathione <=> R-S-Cysteinylglycine. R-S-Glutathione + H2O <=> R-S-Cysteinylglycine + L-Glutamate (R03916, EC 2.3.2.2). Catalysed by gamma-glutamyltranspeptidase / glutathione hydrolase: ggt, D3M96_06035, D3M96_19110.
- R-S-Cysteinylglycine <=> S-Substituted L-cysteine. R-S-Cysteinylglycine + H2O <=> S-Substituted L-cysteine + Glycine (R04951, EC 3.4.11.1, 3.4.11.2). Catalysed by leucyl aminopeptidase: D3M96_13660; aminopeptidase N: D3M96_13300.
- Glutathione <=> 5-Oxoproline + Cys-Gly. Glutathione <=> Cys-Gly + 5-Oxoproline (R11861, EC 4.3.2.7). Catalysed by glutathione-specific gamma-glutamylcyclotransferase: D3M96_04540.
- Glutathione disulfide <=> Glutathione. 2 Glutathione + ROOH <=> Glutathione disulfide + H2O + ROH (R12578, EC 1.11.1.27). Catalysed by glutaredoxin/glutathione-dependent peroxiredoxin: D3M96_04155.
- Tetrathionate <=> Thiosulfate. Tetrathionate + 2 e- <=> 2 Thiosulfate (R10150). Catalysed by tetrathionate reductase subunit A: ttrA (D3M96_10420).
- L-Fuculose 1-phosphate <=> Glycerone phosphate. L-Fuculose 1-phosphate <=> Glycerone phosphate + (S)-Lactaldehyde (R02262, EC 4.1.2.17). Catalysed by L-fuculose-phosphate aldolase: D3M96_03525, D3M96_18090.
- Nitroalkane <=> Nitrite. Ethylnitronate + Oxygen + Reduced FMN <=> Acetaldehyde + Nitrite + FMN + H2O (R00025, EC 1.13.12.16). Catalysed by nitronate monooxygenase: D3M96_01640, D3M96_11915, D3M96_13985.
- Peptide <=> L-Proline. Peptide + H2O <=> L-Proline + Peptide (R00135, EC 3.4.11.5). Catalysed by proline iminopeptidase: pip (D3M96_02455).
- (R)-Malate <=> Pyruvate. (R)-Malate + NAD+ <=> Pyruvate + CO2 + NADH + H+ (R00215, EC 1.1.1.83). Catalysed by tartrate dehydrogenase/decarboxylase / D-malate dehydrogenase: D3M96_13320.
- 4-Carboxy-4-hydroxy-2-oxoadipate <=> Oxaloacetate. 4-Carboxy-4-hydroxy-2-oxoadipate <=> Oxaloacetate + Pyruvate (R00350, EC 4.1.3.17). Catalysed by 4-hydroxy-4-methyl-2-oxoglutarate aldolase: ligK.
- L-Asparagine <=> L-Aspartate. L-Asparagine + H2O <=> L-Aspartate + Ammonia (R00485, EC 3.5.1.1). Catalysed by L-asparaginase: D3M96_00905.
- Formamide <=> Ammonia. Formamide + H2O <=> Formate + Ammonia (R00524, EC 3.5.1.49). Catalysed by formamidase: D3M96_10445.
- Nitrile <=> Ammonia. Nitrile + 2 H2O <=> Carboxylate + Ammonia (R00540, EC 3.5.5.1). Catalysed by nitrilase: D3M96_00270, D3M96_18000.
- ITP <=> IMP. ITP + H2O <=> IMP + Diphosphate (R00720, EC 3.6.1.66). Catalysed by XTP/dITP diphosphohydrolase: rdgB.
- ITP <=> IDP. ATP + IDP <=> ADP + ITP (R00722, EC 2.7.4.6). Catalysed by nucleoside-diphosphate kinase: D3M96_12435.
- Ethanol <=> Acetaldehyde. Ethanol + NAD+ <=> Acetaldehyde + NADH + H+ (R00754, EC 1.1.1.1). Catalysed by S-(hydroxymethyl)glutathione dehydrogenase / alcohol dehydrogenase: D3M96_18890; alcohol dehydrogenase: D3M96_06370.
- D-Ribose <=> D-Ribose 5-phosphate. ATP + D-Ribose <=> ADP + D-Ribose 5-phosphate (R01051, EC 2.7.1.15). Catalysed by ribokinase: D3M96_09880.
- Butanal <=> Butanoyl-CoA. Butanal + CoA + NAD+ <=> Butanoyl-CoA + NADH + H+ (R01172, EC 1.2.1.10). Catalysed by acetaldehyde dehydrogenase (acetylating): D3M96_08290; acetaldehyde dehydrogenase: D3M96_14815.
- O-Acetyl-L-homoserine <=> L-Homocysteine. O-Acetyl-L-homoserine + Hydrogen sulfide <=> L-Homocysteine + Acetate (R01287, EC 2.5.1.49). Catalysed by O-acetylhomoserine (thiol)-lyase: D3M96_12110, D3M96_15860.
- Acyl-[acyl-carrier protein] <=> trans-2,3-Dehydroacyl-[acyl-carrier protein]. Acyl-[acyl-carrier protein] + NADP+ <=> trans-2,3-Dehydroacyl-[acyl-carrier protein] + NADPH + H+ (R01404, EC 1.3.1.10). Catalysed by enoyl-[acyl-carrier protein] reductase I: fabI.
- Cob(I)alamin <=> Cobamide coenzyme. ATP + Cob(I)alamin <=> Triphosphate + Cobamide coenzyme (R01492, EC 2.5.1.17). Catalysed by cob(I)alamin adenosyltransferase: D3M96_01800.
- Deoxycytidine <=> dCMP. dCMP + H2O <=> Deoxycytidine + Orthophosphate (R01664, EC 3.1.3.5). Catalysed by 5'-nucleotidase: D3M96_00210; 5'/3'-nucleotidase: surE.
- Pyridoxal <=> Pyridoxamine. Pyridoxamine + H2O + Oxygen <=> Pyridoxal + Ammonia + Hydrogen peroxide (R01710, EC 1.4.3.5). Catalysed by pyridoxamine 5'-phosphate oxidase: pdxH.
- Pyridoxal <=> Pyridoxine. Pyridoxine + Oxygen <=> Pyridoxal + Hydrogen peroxide (R01711, EC 1.4.3.5). Catalysed by pyridoxamine 5'-phosphate oxidase: pdxH.
- (R)-S-Lactoylglutathione <=> (R)-Lactate. (R)-S-Lactoylglutathione + H2O <=> Glutathione + (R)-Lactate (R01736, EC 3.1.2.6). Catalysed by hydroxyacylglutathione hydrolase: gloB (D3M96_16155).
- O-Acetyl-L-homoserine <=> L-Homoserine. Acetyl-CoA + L-Homoserine <=> CoA + O-Acetyl-L-homoserine (R01776, EC 2.3.1.31). Catalysed by homoserine O-acetyltransferase/O-succinyltransferase: D3M96_01690.
- O-Acetyl-L-homoserine <=> L-Homocysteine. O-Acetyl-L-homoserine + Thiosulfate + Thioredoxin + H+ <=> L-Homocysteine + Sulfite + Thioredoxin disulfide + Acetate (R02026). Catalysed by O-acetylhomoserine (thiol)-lyase: D3M96_12110, D3M96_15860.
- Imidazole-4-acetaldehyde <=> Imidazole-4-acetate. Imidazole-4-acetaldehyde + NAD+ + H2O <=> Imidazole-4-acetate + NADH + H+ (R04065, EC 1.2.1.3). Catalysed by aldehyde dehydrogenase (NAD+): D3M96_04455.
- Nicotinamide-beta-riboside <=> Nicotinamide D-ribonucleotide. Nicotinamide D-ribonucleotide + H2O <=> Nicotinamide-beta-riboside + Orthophosphate (R02323, EC 3.1.3.5). Catalysed by 5'-nucleotidase: D3M96_00210; 5'/3'-nucleotidase: surE.
- Nicotinamide D-ribonucleotide <=> NAD+. NAD+ + H2O <=> AMP + Nicotinamide D-ribonucleotide (R00103, EC 3.6.1.22). Catalysed by NAD+ diphosphatase: D3M96_10505.
- Nicotinamide D-ribonucleotide <=> NAD+. ATP + Nicotinamide D-ribonucleotide <=> Diphosphate + NAD+ (R00137, EC 2.7.7.18). Catalysed by nicotinate-nucleotide adenylyltransferase: nadD.
- Nicotinamide D-ribonucleotide <=> Nicotinate D-ribonucleotide. Nicotinamide D-ribonucleotide + H2O <=> Nicotinate D-ribonucleotide + Ammonia (R02322, EC 3.5.1.42). Catalysed by nicotinamide-nucleotide amidase: D3M96_08235, D3M96_15790.
- L-Rhamnonate <=> 2-Dehydro-3-deoxy-L-rhamnonate. L-Rhamnonate <=> 2-Dehydro-3-deoxy-L-rhamnonate + H2O (R03774, EC 4.2.1.90). Catalysed by L-rhamnonate dehydratase: D3M96_02345.
- Deoxyuridine <=> dUMP. dUMP + H2O <=> Deoxyuridine + Orthophosphate (R02102, EC 3.1.3.5). Catalysed by 5'-nucleotidase: D3M96_00210; 5'/3'-nucleotidase: surE.
- (R)-Lactaldehyde <=> Methylglyoxal. (R)-Lactaldehyde + NAD+ <=> Methylglyoxal + NADH + H+ (R02527, EC 1.1.1.79). Catalysed by glyoxylate/hydroxypyruvate reductase: D3M96_13325.
- (R)-S-Lactoylglutathione <=> Methylglyoxal. (R)-S-Lactoylglutathione <=> Glutathione + Methylglyoxal (R02530, EC 4.4.1.5). Catalysed by lactoylglutathione lyase: gloA (D3M96_04865), D3M96_19790.
- beta-D-Fructose 6-phosphate <=> alpha-D-Glucose 6-phosphate. alpha-D-Glucose 6-phosphate <=> beta-D-Fructose 6-phosphate (R02740, EC 5.3.1.9). Catalysed by glucose-6-phosphate isomerase: D3M96_18160.
- 2-Deoxy-D-ribose 5-phosphate <=> Deoxyribose. 2-Deoxy-D-ribose 5-phosphate + ADP <=> Deoxyribose + ATP (R02750, EC 2.7.1.15). Catalysed by ribokinase: D3M96_09880.
- 3-Oxoacyl-[acyl-carrier protein] <=> (3R)-3-Hydroxyacyl-[acyl-carrier protein]. (3R)-3-Hydroxyacyl-[acyl-carrier protein] + NADP+ <=> 3-Oxoacyl-[acyl-carrier protein] + NADPH + H+ (R02767, EC 1.1.1.100). Catalysed by 3-oxoacyl-[acyl-carrier protein] reductase: D3M96_00310, D3M96_01830, D3M96_04460, D3M96_06840, D3M96_08280, D3M96_10355, fabG.
- (3R)-3-Hydroxyacyl-[acyl-carrier protein] <=> trans-2,3-Dehydroacyl-[acyl-carrier protein]. (3R)-3-Hydroxyacyl-[acyl-carrier protein] <=> trans-2,3-Dehydroacyl-[acyl-carrier protein] + H2O (R10208, EC 4.2.1.59). Catalysed by 3-hydroxyacyl-[acyl-carrier-protein] dehydratase: fabZ.
- UDP-N-acetylmuramoyl-L-alanine <=> UDP-N-acetylmuramoyl-L-alanyl-D-glutamate. ATP + UDP-N-acetylmuramoyl-L-alanine + D-Glutamate <=> ADP + Orthophosphate + UDP-N-acetylmuramoyl-L-alanyl-D-glutamate (R02783, EC 6.3.2.9). Catalysed by UDP-N-acetylmuramoylalanine--D-glutamate ligase: D3M96_04695.
- UDPMurNAc(oyl-L-Ala-D-gamma-Glu-L-Lys-D-Ala-D-Ala) <=> MurAc(oyl-L-Ala-D-gamma-Glu-L-Lys-D-Ala-D-Ala)-diphospho-undecaprenol. UDPMurNAc(oyl-L-Ala-D-gamma-Glu-L-Lys-D-Ala-D-Ala) + di-trans,poly-cis-Undecaprenyl phosphate <=> UMP + MurAc(oyl-L-Ala-D-gamma-Glu-L-Lys-D-Ala-D-Ala)-diphospho-undecaprenol (R05629, EC 2.7.8.13). Catalysed by phospho-N-acetylmuramoyl-pentapeptide-transferase: D3M96_04690.
- MurAc(oyl-L-Ala-D-gamma-Glu-L-Lys-D-Ala-D-Ala)-diphospho-undecaprenol <=> Undecaprenyl-diphospho-N-acetylmuramoyl-(N-acetylglucosamine)-L-alanyl-gamma-D-glutamyl-L-lysyl-D-alanyl-D-alanine. MurAc(oyl-L-Ala-D-gamma-Glu-L-Lys-D-Ala-D-Ala)-diphospho-undecaprenol + UDP-N-acetyl-alpha-D-glucosamine <=> Undecaprenyl-diphospho-N-acetylmuramoyl-(N-acetylglucosamine)-L-alanyl-gamma-D-glutamyl-L-lysyl-D-alanyl-D-alanine + UDP (R05662, EC 2.4.1.227). Catalysed by UDP-N-acetylglucosamine--N-acetylmuramyl-(pentapeptide) pyrophosphoryl-undecaprenol N-acetylglucosamine transferase: murG.
- XTP <=> Xanthosine 5'-phosphate. XTP + H2O <=> Xanthosine 5'-phosphate + Diphosphate (R02720, EC 3.6.1.66). Catalysed by XTP/dITP diphosphohydrolase: rdgB.
- Pantetheine <=> Pantetheine 4'-phosphate. ATP + Pantetheine <=> ADP + Pantetheine 4'-phosphate (R02971, EC 2.7.1.33). Catalysed by type III pantothenate kinase: D3M96_01075.
- UDP-N-acetylmuramoyl-L-alanine <=> UDP-N-acetylmuramate. ATP + UDP-N-acetylmuramate + L-Alanine <=> ADP + Orthophosphate + UDP-N-acetylmuramoyl-L-alanine (R03193, EC 6.3.2.8). Catalysed by UDP-N-acetylmuramate--alanine ligase: D3M96_04710.
- 4-Trimethylammoniobutanal <=> 4-Trimethylammoniobutanoate. 4-Trimethylammoniobutanal + NAD+ + H2O <=> 4-Trimethylammoniobutanoate + NADH + H+ (R03283, EC 1.2.1.3). Catalysed by aldehyde dehydrogenase (NAD+): D3M96_04455.
- 3-(2,3-Dihydroxyphenyl)propanoate <=> 2-Hydroxy-6-oxonona-2,4-diene-1,9-dioate. 3-(2,3-Dihydroxyphenyl)propanoate + Oxygen <=> 2-Hydroxy-6-oxonona-2,4-diene-1,9-dioate (R04376, EC 1.13.11.16). Catalysed by 2,3-dihydroxyphenylpropionate 1,2-dioxygenase: D3M96_14800.
- 2-Carboxy-2,5-dihydro-5-oxofuran-2-acetate <=> 2-Oxo-2,3-dihydrofuran-5-acetate. 2-Carboxy-2,5-dihydro-5-oxofuran-2-acetate <=> 2-Oxo-2,3-dihydrofuran-5-acetate + CO2 (R03470, EC 4.1.1.44). Catalysed by 4-carboxymuconolactone decarboxylase: D3M96_02685, D3M96_07895.
- 3'-AMP <=> Adenosine. 3'-AMP + H2O <=> Adenosine + Orthophosphate (R01562, EC 3.1.3.6). Catalysed by 5'/3'-nucleotidase: surE.
- 3'-UMP <=> Uridine. 3'-UMP + H2O <=> Uridine + Orthophosphate (R01877, EC 3.1.3.6). Catalysed by 5'/3'-nucleotidase: surE.
- Carbamate <=> Carbamoyl phosphate. ATP + Carbamate <=> ADP + Carbamoyl phosphate (R01395, EC 6.3.5.5). Catalysed by carbamoyl-phosphate synthase large subunit: D3M96_05200; carbamoyl-phosphate synthase small subunit: D3M96_05195.
- L-Selenocysteine <=> L-Alanine + Hydrogen selenide. L-Selenocysteine + Reduced acceptor <=> Hydrogen selenide + L-Alanine + Acceptor (R03599, EC 4.4.1.16). Catalysed by cysteine desulfurase / selenocysteine lyase: D3M96_10015.
- Hydrogen selenide <=> Selenophosphoric acid. ATP + Hydrogen selenide + H2O <=> AMP + Selenophosphoric acid + Orthophosphate (R03595, EC 2.7.9.3). Catalysed by selenide, water dikinase: selD (D3M96_18115).
- Selenophosphoric acid <=> L-Selenocysteinyl-tRNA(Sec). L-Seryl-tRNA(Sec) + Selenophosphoric acid <=> L-Selenocysteinyl-tRNA(Sec) + Orthophosphate (R08219, EC 2.9.1.1). Catalysed by L-seryl-tRNA(Ser) seleniumtransferase: D3M96_18070.
- Glutaminyl-tRNA <=> L-Glutamine. ATP + L-Glutamine + tRNA(Gln) <=> AMP + Diphosphate + Glutaminyl-tRNA (R03652, EC 6.1.1.18). Catalysed by glutaminyl-tRNA synthetase: D3M96_04610.
- Phylloquinone <=> Phylloquinol. Phylloquinone + NADH + H+ <=> Phylloquinol + NAD+ (R03816, EC 1.6.5.2). Catalysed by NAD(P)H dehydrogenase (quinone): D3M96_06290.
- Glutaminyl-tRNA <=> L-Glutamyl-tRNA(Gln). Glutaminyl-tRNA + L-Glutamate + Orthophosphate + ADP <=> L-Glutamyl-tRNA(Gln) + L-Glutamine + ATP + H2O (R03905, EC 6.3.5.7). Catalysed by aspartyl-tRNA(Asn)/glutamyl-tRNA(Gln) amidotransferase subunit A: D3M96_01020, D3M96_01980, D3M96_09670, D3M96_14845, gatA (D3M96_17025); aspartyl-tRNA(Asn)/glutamyl-tRNA(Gln) amidotransferase subunit B: gatB (D3M96_17030); aspartyl-tRNA(Asn)/glutamyl-tRNA(Gln) amidotransferase subunit C: gatC (D3M96_17020).
- 3'-CMP <=> Cytidine. 3'-CMP + H2O <=> Cytidine + Orthophosphate (R02370, EC 3.1.3.6). Catalysed by 5'/3'-nucleotidase: surE.
- 3-Hydroxyisovaleryl-CoA <=> 3-Methylcrotonyl-CoA. 3-Hydroxyisovaleryl-CoA <=> 3-Methylcrotonyl-CoA + H2O (R04137, EC 4.2.1.17). Catalysed by enoyl-CoA hydratase: D3M96_17810; 3-hydroxyacyl-CoA dehydrogenase / enoyl-CoA hydratase / 3-hydroxybutyryl-CoA epimerase: D3M96_19410.
- (2S,3S)-3-Hydroxy-2-methylbutanoyl-CoA <=> 2-Methylacetoacetyl-CoA. (2S,3S)-3-Hydroxy-2-methylbutanoyl-CoA + NAD+ <=> 2-Methylacetoacetyl-CoA + NADH + H+ (R04203, EC 1.1.1.35). Catalysed by 3-hydroxyacyl-CoA dehydrogenase / enoyl-CoA hydratase / 3-hydroxybutyryl-CoA epimerase: D3M96_19410.
- (2S,3S)-3-Hydroxy-2-methylbutanoyl-CoA <=> 2-Methylbut-2-enoyl-CoA. (2S,3S)-3-Hydroxy-2-methylbutanoyl-CoA <=> 2-Methylbut-2-enoyl-CoA + H2O (R04204, EC 4.2.1.17). Catalysed by enoyl-CoA hydratase: D3M96_17810; 3-hydroxyacyl-CoA dehydrogenase / enoyl-CoA hydratase / 3-hydroxybutyryl-CoA epimerase: D3M96_19410.
- 2-Methylbut-2-enoyl-CoA <=> (S)-2-Methylbutanoyl-CoA. (S)-2-Methylbutanoyl-CoA + Acceptor <=> 2-Methylbut-2-enoyl-CoA + Reduced acceptor (R03172, EC 1.3.8.7). Catalysed by acyl-CoA dehydrogenase: D3M96_02000, D3M96_09385.
- 2-Hydroxy-2-hydropyrone-4,6-dicarboxylate <=> 2-Pyrone-4,6-dicarboxylate. 2-Hydroxy-2-hydropyrone-4,6-dicarboxylate + NAD+ <=> 2-Pyrone-4,6-dicarboxylate + NADH + H+ (R04278, EC 1.1.1.312). Catalysed by 2-hydroxy-4-carboxymuconate semialdehyde hemiacetal dehydrogenase: D3M96_07050.
- 2-Pyrone-4,6-dicarboxylate <=> (1E)-4-Oxobut-1-ene-1,2,4-tricarboxylate. 2-Pyrone-4,6-dicarboxylate + H2O <=> (1E)-4-Oxobut-1-ene-1,2,4-tricarboxylate (R04277, EC 3.1.1.57). Catalysed by 2-pyrone-4,6-dicarboxylate lactonase: D3M96_07065.
- (1E)-4-Oxobut-1-ene-1,2,4-tricarboxylate <=> (1E,3E)-4-Hydroxybuta-1,3-diene-1,2,4-tricarboxylate (R07839, EC 5.3.2.8). Catalysed by 4-oxalomesaconate tautomerase: D3M96_07085.
- 2-Hydroxy-2-hydropyrone-4,6-dicarboxylate <=> 2-Pyrone-4,6-dicarboxylate. 2-Hydroxy-2-hydropyrone-4,6-dicarboxylate + NADP+ <=> 2-Pyrone-4,6-dicarboxylate + NADPH + H+ (R04279, EC 1.1.1.312). Catalysed by 2-hydroxy-4-carboxymuconate semialdehyde hemiacetal dehydrogenase: D3M96_07050.
- O-1-Alk-1-enyl-2-acyl-sn-glycero-3-phosphoethanolamine <=> 1-Alkenyl-2-acylglycerol. O-1-Alk-1-enyl-2-acyl-sn-glycero-3-phosphoethanolamine + H2O <=> 1-Alkenyl-2-acylglycerol + Ethanolamine phosphate (R07381, EC 3.1.4.3). Catalysed by phospholipase C: D3M96_15100.
- 4-Carboxy-4-hydroxy-2-oxoadipate <=> (1E)-4-Oxobut-1-ene-1,2,4-tricarboxylate. 4-Carboxy-4-hydroxy-2-oxoadipate <=> (1E)-4-Oxobut-1-ene-1,2,4-tricarboxylate + H2O (R04478, EC 4.2.1.83). Catalysed by 4-oxalmesaconate hydratase: D3M96_07075.
- 3-(3-Hydroxyphenyl)propanoic acid <=> 3-(2,3-Dihydroxyphenyl)propanoate. 3-(3-Hydroxyphenyl)propanoic acid + Oxygen + NADH + H+ <=> 3-(2,3-Dihydroxyphenyl)propanoate + H2O + NAD+ (R06786, EC 1.14.13.127). Catalysed by 3-(3-hydroxy-phenyl)propionate hydroxylase: D3M96_03790.
- Phenylpropanoate <=> cis-3-(Carboxy-ethyl)-3,5-cyclo-hexadiene-1,2-diol. Phenylpropanoate + Oxygen + NADH + H+ <=> cis-3-(Carboxy-ethyl)-3,5-cyclo-hexadiene-1,2-diol + NAD+ (R06782, EC 1.14.12.19). Catalysed by 3-phenylpropionate/trans-cinnamate dioxygenase ferredoxin reductase component: D3M96_14795, D3M96_16050; 3-phenylpropionate/trans-cinnamate dioxygenase subunit alpha: D3M96_14775; 3-phenylpropionate/trans-cinnamate dioxygenase subunit beta: D3M96_14780; 3-phenylpropionate/trans-cinnamate dioxygenase ferredoxin component: D3M96_16045.
- cis-3-(Carboxy-ethyl)-3,5-cyclo-hexadiene-1,2-diol <=> 3-(2,3-Dihydroxyphenyl)propanoate. cis-3-(Carboxy-ethyl)-3,5-cyclo-hexadiene-1,2-diol + NAD+ <=> 3-(2,3-Dihydroxyphenyl)propanoate + NADH + H+ (R06784, EC 1.3.1.87). Catalysed by 2,3-dihydroxy-2,3-dihydrophenylpropionate dehydrogenase: D3M96_14790.
- 5-Hydroxyindoleacetaldehyde <=> 5-Hydroxyindoleacetate. 5-Hydroxyindoleacetaldehyde + NAD+ + H2O <=> 5-Hydroxyindoleacetate + H+ + NADH (R04903, EC 1.2.1.3). Catalysed by aldehyde dehydrogenase (NAD+): D3M96_04455.
- L-Selenocystathionine <=> Selenohomocysteine. L-Selenocystathionine + H2O <=> Selenohomocysteine + Ammonia + Pyruvate (R04941, EC 4.4.1.13). Catalysed by cysteine-S-conjugate beta-lyase: metC.
- Selenohomocysteine <=> L-Selenomethionine. Selenohomocysteine + 5-Methyltetrahydropteroyltri-L-glutamate <=> L-Selenomethionine + Tetrahydropteroyltri-L-glutamate (R09365, EC 2.1.1.13, 2.1.1.14). Catalysed by 5-methyltetrahydrofolate--homocysteine methyltransferase: D3M96_17270; 5-methyltetrahydropteroyltriglutamate--homocysteine methyltransferase: D3M96_09160, D3M96_09170, D3M96_11815.
- Guanosine 3'-phosphate <=> Guanosine. Guanosine 3'-phosphate + H2O <=> Guanosine + Orthophosphate (R02148, EC 3.1.3.6). Catalysed by 5'/3'-nucleotidase: surE.
- trans-3-Chloroacrylic acid <=> trans-3-Chloroallyl aldehyde. trans-3-Chloroallyl aldehyde + H2O <=> trans-3-Chloroacrylic acid + 2 H+ (R05237, EC 1.2.1.3). Catalysed by aldehyde dehydrogenase (NAD+): D3M96_04455.
- trans-3-Chloroallyl aldehyde <=> trans-3-Chloro-2-propene-1-ol. trans-3-Chloro-2-propene-1-ol + NAD+ <=> trans-3-Chloroallyl aldehyde + NADH + H+ (R05233, EC 1.1.1.1). Catalysed by S-(hydroxymethyl)glutathione dehydrogenase / alcohol dehydrogenase: D3M96_18890; alcohol dehydrogenase: D3M96_06370.
- cis-3-Chloroacrylic acid <=> cis-3-Chloroallyl aldehyde. cis-3-Chloroallyl aldehyde + H2O <=> cis-3-Chloroacrylic acid + 2 H+ (R05238, EC 1.2.1.3). Catalysed by aldehyde dehydrogenase (NAD+): D3M96_04455.
- cis-3-Chloroallyl aldehyde <=> cis-3-Chloro-2-propene-1-ol. cis-3-Chloro-2-propene-1-ol + NAD+ <=> cis-3-Chloroallyl aldehyde + NADH + H+ (R05234, EC 1.1.1.1). Catalysed by S-(hydroxymethyl)glutathione dehydrogenase / alcohol dehydrogenase: D3M96_18890; alcohol dehydrogenase: D3M96_06370.
- Chloroacetic acid <=> Chloroacetaldehyde. Chloroacetaldehyde + NAD+ + H2O <=> Chloroacetic acid + NADH + H+ (R05286, EC 1.2.1.3). Catalysed by aldehyde dehydrogenase (NAD+): D3M96_04455.
- 4-Chlorocatechol <=> 5-Chloro-2-hydroxymuconic semialdehyde. 4-Chlorocatechol + Oxygen <=> 5-Chloro-2-hydroxymuconic semialdehyde (R05406, EC 1.13.11.2). Catalysed by catechol 2,3-dioxygenase: D3M96_10490.
- (R,R)-Tartaric acid <=> 2-Hydroxy-3-oxosuccinate. (R,R)-Tartaric acid + NAD+ <=> 2-Hydroxy-3-oxosuccinate + NADH + H+ (R06180, EC 1.1.1.93). Catalysed by tartrate dehydrogenase/decarboxylase / D-malate dehydrogenase: D3M96_13320.
- 2-Fluorobenzoate <=> 2-Fluorocyclohexadiene-cis,cis-1,2-diol-1-carboxylate. 2-Fluorobenzoate + NADH + H+ + Oxygen <=> 2-Fluorocyclohexadiene-cis,cis-1,2-diol-1-carboxylate + NAD+ (R08100, EC 1.14.12.10). Catalysed by benzoate/toluate 1,2-dioxygenase subunit alpha: D3M96_09780; benzoate/toluate 1,2-dioxygenase subunit beta: D3M96_08270, benB.
- 3-Fluorobenzoate <=> 5-Fluorocyclohexadiene-cis,cis-1,2-diol-1-carboxylate. 3-Fluorobenzoate + NADH + H+ + Oxygen <=> 5-Fluorocyclohexadiene-cis,cis-1,2-diol-1-carboxylate + NAD+ (R08109, EC 1.14.12.10). Catalysed by benzoate/toluate 1,2-dioxygenase subunit alpha: D3M96_09780; benzoate/toluate 1,2-dioxygenase subunit beta: D3M96_08270, benB.
- 5-Fluorocyclohexadiene-cis,cis-1,2-diol-1-carboxylate <=> 4-Fluorocatechol. 5-Fluorocyclohexadiene-cis,cis-1,2-diol-1-carboxylate + NAD+ <=> 4-Fluorocatechol + NADH + CO2 + H+ (R08112, EC 1.3.1.25). Catalysed by dihydroxycyclohexadiene carboxylate dehydrogenase: D3M96_09795.
- 4-Fluorocatechol <=> 3-Fluoro-cis,cis-muconate. 4-Fluorocatechol + Oxygen <=> 3-Fluoro-cis,cis-muconate (R08115, EC 1.13.11.1). Catalysed by catechol 1,2-dioxygenase: catA.
- 3-Fluoro-cis,cis-muconate <=> 4-Fluoromuconolactone (R08116, EC 5.5.1.1). Catalysed by muconate cycloisomerase: D3M96_09455.
- 4-Fluorobenzoate <=> 4-Fluorocyclohexadiene-cis,cis-1,2-diol-1-carboxylate. 4-Fluorobenzoate + NADH + H+ + Oxygen <=> 4-Fluorocyclohexadiene-cis,cis-1,2-diol-1-carboxylate + NAD+ (R08110, EC 1.14.12.10). Catalysed by benzoate/toluate 1,2-dioxygenase subunit alpha: D3M96_09780; benzoate/toluate 1,2-dioxygenase subunit beta: D3M96_08270, benB.
- 4-Fluorocyclohexadiene-cis,cis-1,2-diol-1-carboxylate <=> 4-Fluorocatechol. 4-Fluorocyclohexadiene-cis,cis-1,2-diol-1-carboxylate + NAD+ <=> 4-Fluorocatechol + NADH + CO2 + H+ (R08113, EC 1.3.1.25). Catalysed by dihydroxycyclohexadiene carboxylate dehydrogenase: D3M96_09795.
- Propan-2-ol <=> Acetone. Propan-2-ol + NAD+ <=> Acetone + NADH + H+ (R10703, EC 1.1.1.-). Catalysed by alcohol dehydrogenase: D3M96_00190.
- L-Allothreonine <=> L-2-Amino-3-oxobutanoic acid. L-Allothreonine + NADP+ <=> L-2-Amino-3-oxobutanoic acid + NADPH + H+ (R10851, EC 1.1.1.381). Catalysed by 3-hydroxy acid dehydrogenase / malonic semialdehyde reductase: D3M96_10365.
- (S)-2-Aminobutanoate <=> 2-Oxobutanoate. (S)-2-Aminobutanoate + 2-Oxoglutarate <=> 2-Oxobutanoate + L-Glutamate (R10991, EC 2.6.1.42). Catalysed by branched-chain amino acid aminotransferase: D3M96_01455.
- (S)-2-Aminobutanoate <=> gamma-L-Glutamyl-L-2-aminobutyrate. ATP + L-Glutamate + (S)-2-Aminobutanoate <=> ADP + Orthophosphate + gamma-L-Glutamyl-L-2-aminobutyrate (R10993, EC 6.3.2.2). Catalysed by glutamate---cysteine ligase: D3M96_01675.
- gamma-L-Glutamyl-L-2-aminobutyrate <=> Ophthalmate. ATP + gamma-L-Glutamyl-L-2-aminobutyrate + Glycine <=> ADP + Orthophosphate + Ophthalmate (R10994, EC 6.3.2.3). Catalysed by glutathione synthase: D3M96_09900.
- H. pylori KDO2-lipid IVA <=> Stearoyl-KDO2-lipid IVA. Octadecanoyl-[acyl-carrier protein] + H. pylori KDO2-lipid IVA <=> Stearoyl-KDO2-lipid IVA + Acyl-carrier protein (R12193, EC 2.3.1.-). Catalysed by Kdo2-lipid IVA lauroyltransferase/acyltransferase: D3M96_01885, D3M96_01890.
- Acyl-[acyl-carrier protein] <=> Acyl phosphate. Acyl-[acyl-carrier protein] + Orthophosphate <=> Acyl phosphate + Acyl-carrier protein (R12240, EC 2.3.1.274). Catalysed by phosphate acyltransferase: plsX (D3M96_13770).
- 2-Aminoethylphosphonate <=> Phosphonoacetaldehyde. 2-Aminoethylphosphonate + Oxygen + H2O <=> Phosphonoacetaldehyde + Ammonia + Hydrogen peroxide (R13389, EC 1.5.3.27). Catalysed by 2-(methylaminoethyl)phosphonate oxidase: D3M96_12225.
- Acyl-[acyl-carrier protein] + Malonyl-[acyl-carrier protein] <=> 3-Oxoacyl-[acyl-carrier protein] + CO2 + Acyl-carrier protein (R02768, EC 2.3.1.179). Catalysed by 3-oxoacyl-[acyl-carrier-protein] synthase II: fabF.

Other genes on the map:
- D3M96_03625: hypothetical protein [K00404; EC 7.1.1.9]
- D3M96_08105: hypothetical protein [K00404; EC 7.1.1.9]
- ccoN (D3M96_12610): cytochrome-c oxidase, cbb3-type subunit I [K00404; EC 7.1.1.9]
- D3M96_15040: hypothetical protein [K00404; EC 7.1.1.9]
- ccoO (D3M96_12605): cytochrome-c oxidase, cbb3-type subunit II [K00405]
- ccoP (D3M96_12595): cytochrome c oxidase cbb3-type subunit III [K00406]
- petA (D3M96_18465): ubiquinol-cytochrome c reductase iron-sulfur subunit [K00411; EC 7.1.1.8]
- cydX (D3M96_17435): cytochrome bd-I oxidase subunit CydX [K00424; EC 7.1.1.7]
- D3M96_08800: acyl-CoA desaturase [K00507; EC 1.14.19.1]
- D3M96_17790: F0F1 ATP synthase subunit B [K02109]
- D3M96_17780: F0F1 ATP synthase subunit alpha [K02111; EC 7.1.2.2, 7.2.2.1]
- atpD (D3M96_17770): F0F1 ATP synthase subunit beta [K02112; EC 7.1.2.2, 7.2.2.1]
- D3M96_17765: F0F1 ATP synthase subunit epsilon [K02114]
- ctaD (D3M96_18815): cytochrome c oxidase subunit I [K02274; EC 7.1.1.9]
- coxB (D3M96_18810): cytochrome c oxidase subunit II [K02275; EC 7.1.1.9]
- D3M96_18825: cytochrome c oxidase subunit 3 [K02276; EC 7.1.1.9]
- D3M96_06025: glucosamine-6-phosphate deaminase [K02564; EC 3.5.99.6]
- waaC (D3M96_01055): lipopolysaccharide heptosyltransferase I [K02841; EC 2.4.99.23]
- D3M96_06960: heptosyltransferase [K02843; EC 2.4.99.24]
- D3M96_17740: O-antigen ligase family protein [K02847; EC 2.4.99.26]
- D3M96_04680: penicillin-binding protein 2 [K03587; EC 3.4.16.4]
- mtgA (D3M96_16820): monofunctional biosynthetic peptidoglycan transglycosylase [K03814; EC 2.4.99.28]
- D3M96_10990: NAD(P)\/FAD-dependent oxidoreductase [K03885; EC 1.6.5.9]
- D3M96_19190: PBP1A family penicillin-binding protein [K05366; EC 2.4.99.28, 3.4.16.4]
- pbpC (D3M96_11900): penicillin-binding protein 1C [K05367; EC 2.4.99.28]
- mrdA (D3M96_17000): penicillin-binding protein 2 [K05515; EC 3.4.16.4]
- D3M96_01090: D-alanyl-D-alanine carboxypeptidase [K07258; EC 3.4.16.4]
- dacB (D3M96_04295): D-alanyl-D-alanine carboxypeptidase\/D-alanyl-D-alanine-endopeptidase [K07259; EC 3.4.16.4, 3.4.21.-]

Modules complete in this genome:
- Lysine biosynthesis, DAP dehydrogenase pathway, aspartate => lysine (M00526)
- Valine/isoleucine biosynthesis, pyruvate => valine / 2-oxobutanoate => isoleucine (M00019)
- Serine biosynthesis, glycerate-3P => serine (M00020)
- Shikimate pathway, phosphoenolpyruvate + erythrose-4P => chorismate (M00022)
- Tryptophan biosynthesis, chorismate => tryptophan (M00023)
- Phenylalanine biosynthesis, chorismate => phenylpyruvate => phenylalanine (M00024)
- Tyrosine biosynthesis, chorismate => HPP => tyrosine (M00025)
- Histidine biosynthesis, PRPP => histidine (M00026)
- Ornithine biosynthesis, glutamate => ornithine (M00028)
- De novo purine biosynthesis, PRPP + glutamine => IMP (M00048)
- Adenine ribonucleotide biosynthesis, IMP => ADP,ATP (M00049)
- Guanine ribonucleotide biosynthesis, IMP => GDP,GTP (M00050)
- Pyrimidine ribonucleotide biosynthesis, UMP => UDP/UTP,CDP/CTP (M00052)
- Cytochrome c oxidase, cbb3-type (M00156)
- Ectoine biosynthesis, aspartate => ectoine (M00033)
- Deoxyribonucleotide biosynthesis, ADP/GDP/CDP/UDP => dATP/dGTP/dCTP/dUTP (M00053)
- beta-Oxidation, acyl-CoA synthesis (M00086)
- CMP-KDO biosynthesis, ribulose-5P => CMP-KDO (M00063)
- ADP-LDmanHep biosynthesis, sedoheptulose-7P => ADP-LDmanHep (M00064)
- Cytochrome bd ubiquinol oxidase (M00153)
- Tyrosine degradation, tyrosine => homogentisate (M00044)
- Histidine degradation, histidine => N-formiminoglutamate => glutamate (M00045)
- NADH:quinone oxidoreductase, prokaryotes (M00144)
- Succinate dehydrogenase, prokaryotes (M00149)
- Citrate cycle, first carbon oxidation, oxaloacetate => 2-oxoglutarate (M00010)
- Citrate cycle, second carbon oxidation, 2-oxoglutarate => oxaloacetate (M00011)
- Glyoxylate cycle (M00012)
- Glycolysis, core module involving three-carbon compounds (M00002)
- PRPP biosynthesis, ribose-5P => PRPP (M00005)
- NAD biosynthesis, aspartate => quinolinate => NAD (M00115)
- Ubiquinone biosynthesis, prokaryotes, chorismate (+ polyprenyl-PP) => ubiquinol (M00117)
- Glutathione biosynthesis, glutamate => glutathione (M00118)
- Pentose phosphate pathway, non-oxidative phase, fructose-6P => ribose-5P (M00007)
- Citrate cycle (TCA cycle, Krebs cycle) (M00009)
- Proline biosynthesis, glutamate => proline (M00015)
- Lysine biosynthesis, succinyl-DAP pathway, aspartate => lysine (M00016)
- Threonine biosynthesis, aspartate => homoserine => threonine (M00018)
- Coenzyme A biosynthesis, pantothenate => CoA (M00120)
- Heme biosynthesis, plants and bacteria, glutamate => heme (M00121)
- Biotin biosynthesis, pimeloyl-ACP/CoA => biotin (M00123)
- Trans-cinnamate degradation, trans-cinnamate => acetyl-CoA (M00545)
- Cytochrome bc1 complex respiratory unit (M00151)
- Cytochrome c oxidase, prokaryotes (M00155)
- Benzoate degradation, benzoate => catechol / methylbenzoate => methylcatechol (M00551)
- Nicotinate degradation, nicotinate => fumarate (M00622)
- Catechol ortho-cleavage, catechol => 3-oxoadipate (M00568)
- Isoleucine biosynthesis, threonine => 2-oxobutanoate => isoleucine (M00570)
- F-type ATPase, prokaryotes and chloroplasts (M00157)
- Phosphate acetyltransferase-acetate kinase pathway, acetyl-CoA => acetate (M00579)
- Leucine biosynthesis, 2-oxoisovalerate => 2-oxoisocaproate (M00432)
- Fatty acid biosynthesis, initiation (M00082)
- Fatty acid biosynthesis, elongation (M00083)
- CAM (Crassulacean acid metabolism), dark (M00168)
- Pyruvate oxidation, pyruvate => acetyl-CoA (M00307)
- beta-Oxidation (M00087)
- Phosphatidylethanolamine (PE) biosynthesis, PA => PS => PE (M00093)
- Arginine biosynthesis, ornithine => arginine (M00844)
- Siroheme biosynthesis, glutamyl-tRNA => siroheme (M00846)
- dTDP-L-Rha biosynthesis, Glc-1P => dTDP-L-Rha (M00793)
- Lipoic acid biosynthesis, plants and bacteria, octanoyl-ACP => dihydrolipoyl-E2/H (M00881)
- Molybdenum cofactor biosynthesis, GTP => molybdenum cofactor (M00880)
- UDP-L-FucNAc biosynthesis, UDP-GlcNAc => UDP-L-FucNAc (M00923)
- Proline degradation, proline => glutamate (M00970)
- Guanine ribonucleotide degradation, GMP => Urate (M00959)
- UDP-GlcNAc biosynthesis, prokaryotes, Fru-6P => UDP-GlcNAc (M00909)
- Adenine ribonucleotide degradation, AMP => Urate (M00958)
- UDP-MurNAc biosynthesis, Fru-6P => UDP-MurNAc (M00995)
- UDP-GalNAcA biosynthesis, UDP-GlcNAc => UDP-GalNAcA (M01036)
- UDP-MurNAc biosynthesis, anhMurNAc => UDP-MurNAc (M00996)
- Sulfide oxidation, sulfide => sulfur (M00985)

Related pathways:
- Glycolysis / Gluconeogenesis; Citrate cycle (TCA cycle); Pentose phosphate pathway; Pentose and glucuronate interconversions; Fructose and mannose metabolism; Galactose metabolism; Fatty acid biosynthesis; Fatty acid degradation; Steroid biosynthesis; Secondary bile acid biosynthesis; Ubiquinone and other terpenoid-quinone biosynthesis; Oxidative phosphorylation; Arginine biosynthesis; Purine metabolism; Pyrimidine metabolism; Alanine, aspartate and glutamate metabolism; Glycine, serine and threonine metabolism; Monobactam biosynthesis; Cysteine and methionine metabolism; Valine, leucine and isoleucine degradation; Valine, leucine and isoleucine biosynthesis; Lysine biosynthesis; Lysine degradation; Penicillin and cephalosporin biosynthesis; Arginine and proline metabolism; Carbapenem biosynthesis; Histidine metabolism; Tyrosine metabolism; Phenylalanine metabolism; Chlorocyclohexane and chlorobenzene degradation; Benzoate degradation; Fluorobenzoate degradation; Tryptophan metabolism; Phenylalanine, tyrosine and tryptophan biosynthesis; Novobiocin biosynthesis; beta-Alanine metabolism; Taurine and hypotaurine metabolism; Phosphonate and phosphinate metabolism; Selenocompound metabolism; Cyanoamino acid metabolism; D-Amino acid metabolism; Glutathione metabolism; Starch and sucrose metabolism; Amino sugar and nucleotide sugar metabolism; Streptomycin biosynthesis; Polyketide sugar unit biosynthesis; Acarbose and validamycin biosynthesis; Lipopolysaccharide biosynthesis; O-Antigen nucleotide sugar biosynthesis; Exopolysaccharide biosynthesis; Peptidoglycan biosynthesis; Teichoic acid biosynthesis; Glycerolipid metabolism; Inositol phosphate metabolism; Glycerophospholipid metabolism; alpha-Linolenic acid metabolism; Pyruvate metabolism; Dioxin degradation; Xylene degradation; Toluene degradation; Polycyclic aromatic hydrocarbon degradation; Chloroalkane and chloroalkene degradation; Naphthalene degradation; Aminobenzoate degradation; Glyoxylate and dicarboxylate metabolism; Propanoate metabolism; Ethylbenzene degradation; Styrene degradation; Butanoate metabolism; C5-Branched dibasic acid metabolism; One carbon pool by folate; Methane metabolism; Carbon fixation by Calvin cycle; Other carbon fixation pathways; Thiamine metabolism; Riboflavin metabolism; Vitamin B6 metabolism; Nicotinate and nicotinamide metabolism; Pantothenate and CoA biosynthesis; Biotin metabolism; Lipoic acid metabolism; Folate biosynthesis; Porphyrin metabolism; Terpenoid backbone biosynthesis; Limonene degradation; Carotenoid biosynthesis; Pinene, camphor and geraniol degradation; Nitrogen metabolism; Sulfur metabolism; Caprolactam degradation; Biosynthesis of various alkaloids; Biosynthesis of various antibiotics; Biosynthesis of various plant secondary metabolites; Biosynthesis of unsaturated fatty acids; Biosynthesis of siderophore group nonribosomal peptides
